EMBL GEMs Alistipes finegoldii DSM 17242: Valine, leucine, and isoleucine metabolism
Organism: Alistipes finegoldii DSM 17242
14 reactions and 10 genes.
The model file names no subsystems; reactions are grouped by the subsystem or pathway that their identifiers have in BiGG, VMH, KEGG or MetaCyc, so a group may be only a fragment of its pathway.

reaction | equation | compartment | EC | gene rule | PMID
ACLS: Acetolactate synthase | H+ + 2 Pyruvate → (S)-2-Acetolactate + CO2 | cytosol | 2.2.1.6 | WP_014775326.1 and WP_014775327.1 | -
DHAD1: Dihydroxy-acid dehydratase (2,3-dihydroxy-3-methylbutanoate) | (R)-2,3-Dihydroxy-3-methylbutanoate → 3-Methyl-2-oxobutanoate + H2O | cytosol | 4.2.1.9 | WP_014775325.1 | -
IPPS: 2-isopropylmalate synthase | 3-Methyl-2-oxobutanoate + Acetyl-CoA + H2O → 3-Carboxy-3-hydroxy-4-methylpentanoate + CoA + H+ | cytosol | 2.3.3.13 | WP_009599096.1 or WP_014775320.1 | -
IPPMIb: 2-isopropylmalate hydratase | 2-Isopropylmaleate + H2O ⇌ 3-Carboxy-3-hydroxy-4-methylpentanoate | cytosol | 4.2.1.33 | WP_014775321.1 or (WP_014775321.1 and WP_014775322.1) | -
VALTA: Valine transaminase | 2-Oxoglutarate + L-Valine ⇌ 3-Methyl-2-oxobutanoate + L-Glutamate | cytosol | 2.6.1.6 | WP_014775348.1 | -
ILETA: Isoleucine transaminase | 2-Oxoglutarate + L-Isoleucine ⇌ (S)-3-Methyl-2-oxopentanoate + L-Glutamate | cytosol | 2.6.1.42 | WP_014775348.1 | -
LEUTA: Leucine transaminase | 2-Oxoglutarate + L-Leucine ⇌ 4-Methyl-2-oxopentanoate + L-Glutamate | cytosol | 2.6.1.67 | WP_014775348.1 | -
IPMD: 3-isopropylmalate dehydrogenase | 3-Carboxy-2-hydroxy-4-methylpentanoate + NAD+ → 3-Carboxy-4-methyl-2-oxopentanoate + H+ + NADH | cytosol | 1.1.1.85 | WP_009599112.1 | -
OMCDC: 2-Oxo-4-methyl-3-carboxypentanoate decarboxylation | 3-Carboxy-4-methyl-2-oxopentanoate + H+ → 4-Methyl-2-oxopentanoate + CO2 | cytosol | 1.1.1.85 | WP_009599112.1 (can also be spontaneous) | -
IPPMIa: 3-isopropylmalate dehydratase | 3-Carboxy-2-hydroxy-4-methylpentanoate ⇌ 2-Isopropylmaleate + H2O | cytosol | 4.2.1.33 | WP_014775321.1 or (WP_014775321.1 and WP_014775322.1) | -
THRD_L: L-threonine deaminase | L-Threonine → 2-Oxobutanoate + Ammonium | cytosol | 4.3.1.19 | WP_014775719.1 | -
ACHBS: 2-aceto-2-hydroxybutanoate synthase | 2-Oxobutanoate + H+ + Pyruvate → (S)-2-Aceto-2-hydroxybutanoate + CO2 | cytosol | 2.2.1.6 | WP_014775326.1 and WP_014775327.1 | -
KARA2: Ketol-acid reductoisomerase (2-Acetolactate) | (S)-2-Aceto-2-hydroxybutanoate + H+ + NADPH ⇌ (R)-2,3-Dihydroxy-3-methylpentanoate + NADP+ | cytosol | 1.1.1.86 | - | -
DHAD2: Dihydroxy-acid dehydratase (2,3-dihydroxy-3-methylpentanoate) | (R)-2,3-Dihydroxy-3-methylpentanoate → (S)-3-Methyl-2-oxopentanoate + H2O | cytosol | 4.2.1.9 | WP_014775325.1 | -

Genes: WP_014775326.1, WP_014775327.1, WP_014775325.1, WP_014775348.1, WP_009599112.1, WP_014775321.1, WP_014775322.1, WP_009599096.1, WP_014775320.1, WP_014775719.1